Fatty acid biosynthesis in Saccharomyces cerevisiae S288C
Subsystem of Model Exported from COBRA Toolbox (hongzhonglu/yeast_GEM_multi_omics_analysis), a genome-scale metabolic model of Saccharomyces cerevisiae S288C. It holds 30 reactions and 11 genes.

- acetyl-CoA + ACP1 <=> acetyl-ACP + CoA in the cytoplasm. acetyl-CoA ACP transacylase, encoded by ACP1 [YKL192C].
- acetyl-CoA + ATP + bicarbonate => ADP + H+ + malonyl-CoA + phosphate in the cytoplasm. acetyl-CoA carboxylase, reaction, encoded by BPL1 [YDL141W] and ACC1 [YNR016C].
- acetyl-CoA + 21 H+ + 7 malonyl-CoA + 14 NADPH => 7 CO2 + 7 CoA + 7 H2O + 14 NADP(+) + palmitoyl-CoA in the cytoplasm. fatty-acyl-CoA synthase (n-C16:0CoA), encoded by FAS1 [YKL182W] and FAS2 [YPL231W].
- acetyl-CoA + 24 H+ + 8 malonyl-CoA + 16 NADPH => 8 CO2 + 8 CoA + 8 H2O + 16 NADP(+) + stearoyl-CoA in the cytoplasm. fatty-acyl-CoA synthase (n-C18:0CoA), encoded by FAS1 [YKL182W] and FAS2 [YPL231W].
- 3-hydroxybutanoyl-ACP <=> H2O + trans-but-2-enoyl-ACP in the cytoplasm. 3-hydroxyacyl-thioester dehydratase (trans-but-2-enoyl-ACP), encoded by HTD2 [YHR067W].
- 3-hydroxyhexanoyl-ACP <=> H2O + trans-hex-2-enoyl-ACP in the cytoplasm. 3-hydroxyacyl-thioester dehydratase (trans-hex-2-enoyl-ACP), encoded by HTD2 [YHR067W].
- 3-hydroxyoctanoyl-ACP <=> H2O + trans-oct-2-enoyl-ACP in the cytoplasm. 3-hydroxyacyl-thioester dehydratase (trans-oct-2-enoyl-ACP), encoded by HTD2 [YHR067W]. MetaNetX ID curated (PR #220)
- CoA + ATP + laurate <=> lauroyl-CoA + AMP + diphosphate in the cytoplasm. fatty-acid--CoA ligase (dodecanoate), ER membrane, encoded by FAA1 [YOR317W].
- CoA + ATP + myristate <=> myristoyl-CoA + AMP + diphosphate in the cytoplasm. fatty-acid--CoA ligase (tetradecanoate), ER membrane, encoded by FAA4 [YMR246W] or FAA1 [YOR317W].
- CoA + ATP + palmitate <=> palmitoyl-CoA + AMP + diphosphate in the cytoplasm. fatty-acid--CoA ligase (hexadecanoate), ER membrane, encoded by FAA4 [YMR246W] or FAA1 [YOR317W].
- CoA + ATP + palmitoleate <=> palmitoleoyl-CoA(4-) + AMP + diphosphate in the cytoplasm. fatty-acid--CoA ligase (hexadecenoate), ER membrane, encoded by FAA4 [YMR246W] or FAA1 [YOR317W].
- CoA + ATP + stearate <=> stearoyl-CoA + AMP + diphosphate in the cytoplasm. fatty-acid--CoA ligase (octadecanoate), ER membrane, encoded by FAA4 [YMR246W] or FAA1 [YOR317W].
- CoA + ATP + oleate <=> oleoyl-CoA + AMP + diphosphate in the cytoplasm. fatty-acid--CoA ligase (octadecenoate), ER membrane, encoded by FAA4 [YMR246W] or FAA1 [YOR317W].
- CoA + ATP + laurate <=> diphosphate + AMP + lauroyl-CoA in the cytoplasm. fatty-acid--CoA ligase (dodecanoate), lipid particle, encoded by FAA1 [YOR317W].
- CoA + ATP + myristate <=> diphosphate + AMP + myristoyl-CoA in the cytoplasm. fatty-acid--CoA ligase (tetradecanoate), lipid particle, encoded by FAA4 [YMR246W] or FAA1 [YOR317W].
- CoA + ATP + palmitate <=> diphosphate + AMP + palmitoyl-CoA in the cytoplasm. fatty-acid--CoA ligase (hexadecanoate), lipid particle, encoded by FAA4 [YMR246W] or FAA1 [YOR317W].
- CoA + ATP + palmitoleate <=> diphosphate + AMP + palmitoleoyl-CoA(4-) in the cytoplasm. fatty-acid--CoA ligase (hexadecenoate), lipid particle, encoded by FAA4 [YMR246W] or FAA1 [YOR317W].
- CoA + ATP + stearate <=> diphosphate + AMP + stearoyl-CoA in the cytoplasm. fatty-acid--CoA ligase (octadecanoate), lipid particle, encoded by FAA4 [YMR246W] or FAA1 [YOR317W].
- CoA + ATP + oleate <=> diphosphate + AMP + oleoyl-CoA in the cytoplasm. fatty-acid--CoA ligase (octadecenoate), lipid particle, encoded by FAA4 [YMR246W] or FAA1 [YOR317W].
- ATP + CoA + arachidate <=> AMP + diphosphate + icosanoyl-CoA in the cytoplasm. fatty-acid--CoA ligase (arachidate), cell envelope, encoded by FAA3 [YIL009W].
- ATP + CoA + behenate <=> AMP + diphosphate + docosanoyl-CoA in the cytoplasm. fatty-acid--CoA ligase (behenate), cell envelope, encoded by FAA3 [YIL009W].
- ATP + CoA + lignoceric acid <=> AMP + diphosphate + tetracosanoyl-CoA in the cytoplasm. fatty-acid--CoA ligase (lignoceric acid), cell envelope, encoded by FAA3 [YIL009W].
- ATP + CoA + cerotic acid <=> AMP + diphosphate + hexacosanoyl-CoA in the cytoplasm. fatty-acid--CoA ligase (cerotic acid), cell envelope, encoded by FAA3 [YIL009W].
- CoA + ATP + behenate <=> docosanoyl-CoA + AMP + diphosphate in the cytoplasm. fatty-acid--CoA ligase (behenate), ER membrane, encoded by FAT1 [YBR041W].
- CoA + ATP + lignoceric acid <=> tetracosanoyl-CoA + AMP + diphosphate in the cytoplasm. fatty-acid--CoA ligase (lignoceric acid), ER membrane, encoded by FAT1 [YBR041W].
- CoA + ATP + cerotic acid <=> hexacosanoyl-CoA + AMP + diphosphate in the cytoplasm. fatty-acid--CoA ligase (cerotic acid), ER membrane, encoded by FAT1 [YBR041W].
- CoA + ATP + behenate <=> diphosphate + AMP + docosanoyl-CoA in the cytoplasm. fatty-acid--CoA ligase (behenate), lipid particle, encoded by FAT1 [YBR041W].
- CoA + ATP + lignoceric acid <=> diphosphate + AMP + tetracosanoyl-CoA in the cytoplasm. fatty-acid--CoA ligase (lignoceric acid), lipid particle, encoded by FAT1 [YBR041W].
- CoA + ATP + cerotic acid <=> diphosphate + AMP + hexacosanoyl-CoA in the cytoplasm. fatty-acid--CoA ligase (cerotic acid), lipid particle, encoded by FAT1 [YBR041W].
- ATP + CoA + (9Z,12Z)-octadecadienoate => AMP + diphosphate + trans-2,cis-9-octadecadienoyl-CoA in the cytoplasm. long-chain-fatty-acid---CoA ligase, encoded by FAA1 [YOR317W] or FAA2 [YER015W] or FAA4 [YMR246W] or FAA3 [YIL009W]. metabolites observed in metabolomics data (PR #156)